D-Amino acid metabolism - Staphylococcus aureus subsp. aureus 11819-97 (CA-MRSA)
KEGG pathway suz00470
Organism: Staphylococcus aureus subsp. aureus 11819-97 (CA-MRSA) (Prokaryotes > Bacteria > Bacilli > Staphylococcus)
Genes are placed on KEGG's reference pathway by orthology. The organism may not use every step.
Class: Metabolism > Metabolism of other amino acids

[Staphylopine biosynthesis, L-histidine => staphylopine (module M00949, complete in this genome)]
1) L-Histidine <=> D-Histidine (R12313, EC 5.1.1.24). Catalysed by histidine racemase: MS7_2483.
2) D-Histidine => (2S)-2-Amino-4-{[(1R)-1-carboxy-2-(1H-imidazol-4-yl)ethyl]amino}butanoate. S-Adenosyl-L-methionine + D-Histidine <=> (2S)-2-Amino-4-{[(1R)-1-carboxy-2-(1H-imidazol-4-yl)ethyl]amino}butanoate + 5'-Methylthioadenosine (R12341, EC 2.5.1.152). Catalysed by histidine 2-aminobutanoyltransferase: MS7_2482.
3) (2S)-2-Amino-4-{[(1R)-1-carboxy-2-(1H-imidazol-4-yl)ethyl]amino}butanoate => Staphylopine. Staphylopine + NADP+ + H2O <=> (2S)-2-Amino-4-{[(1R)-1-carboxy-2-(1H-imidazol-4-yl)ethyl]amino}butanoate + Pyruvate + NADPH + H+ (R12237, EC 1.5.1.52). Catalysed by staphylopine/pseudopaline/yersinopine dehydrogenase: MS7_2481.

[Further reactions]
- D-Ornithine <=> 5-Amino-2-oxopentanoic acid. D-Ornithine + 2-Oxo acid <=> 5-Amino-2-oxopentanoic acid + D-Amino acid (R02459, EC 2.6.1.21). Catalysed by D-alanine transaminase: dat (MS7_1756).
- D-Arginine <=> 5-Guanidino-2-oxopentanoate. D-Arginine + 2-Oxo acid <=> 5-Guanidino-2-oxopentanoate + D-Amino acid (R02924, EC 2.6.1.21). Catalysed by D-alanine transaminase: dat.
- L-Alanine <=> D-Alanine (R00401, EC 5.1.1.1). Catalysed by alanine racemase: MS7_1355, alr (MS7_2087).
- D-Alanine <=> Pyruvate. D-Alanine + 2-Oxoglutarate <=> Pyruvate + D-Glutamate (R01148, EC 2.6.1.21). Catalysed by D-alanine transaminase: dat.
- D-Alanine => D-Alanyl-D-alanine. ATP + 2 D-Alanine <=> ADP + Orthophosphate + D-Alanyl-D-alanine (R01150, EC 6.3.2.4). Catalysed by D-alanine-D-alanine ligase: ddl (MS7_2099).
- D-Alanine <=> Pyruvate. D-Amino acid + Pyruvate <=> 2-Oxo acid + D-Alanine (R01344, EC 2.6.1.21). Catalysed by D-alanine transaminase: dat.
- D-Alanine => O-D-Alanyl-poly(ribitol phosphate). ATP + D-Alanine + Poly(ribitol phosphate) <=> AMP + Diphosphate + O-D-Alanyl-poly(ribitol phosphate) (R02718, EC 6.1.1.13). Catalysed by D-alanine--poly(phosphoribitol) ligase subunit 1: dltA (MS7_0887); D-alanine--poly(phosphoribitol) ligase subunit 2: dltC (MS7_0889).
- D-Glutamine => D-Glutamate. D-Glutamine + H2O <=> D-Glutamate + Ammonia (R01579, EC 3.5.1.2). Catalysed by phosphoribosylformylglycinamidine synthase subunit PurQ / glutaminase: purQ (MS7_1026).
- D-Glutamate => UDP-N-acetylmuramoyl-L-alanyl-D-glutamate. ATP + UDP-N-acetylmuramoyl-L-alanine + D-Glutamate <=> ADP + Orthophosphate + UDP-N-acetylmuramoyl-L-alanyl-D-glutamate (R02783, EC 6.3.2.9). Catalysed by UDP-N-acetylmuramoylalanine--D-glutamate ligase: murD (MS7_1140).
- L-Glutamate <=> D-Glutamate (R00260, EC 5.1.1.3). Catalysed by glutamate racemase: murI (MS7_1107).
- L-Ornithine <=> D-Ornithine (R00672, EC 5.1.1.12). Catalysed by ornithine racemase: MS7_2201.
- D-Phenylalanine <=> Phenylpyruvate. D-Phenylalanine + 2-Oxoglutarate <=> Phenylpyruvate + D-Glutamate (R01582, EC 2.6.1.21). Catalysed by D-alanine transaminase: dat.
- meso-2,6-Diaminoheptanedioate => L-Lysine. meso-2,6-Diaminoheptanedioate <=> L-Lysine + CO2 (R00451, EC 4.1.1.20). Catalysed by diaminopimelate decarboxylase: lysA (MS7_1356).
- D-Lysine => 6-Amino-2-oxohexanoate. D-Lysine + 2-Oxo acid <=> 6-Amino-2-oxohexanoate + D-Amino acid (R02851, EC 2.6.1.21). Catalysed by D-alanine transaminase: dat.
- Pseudopaline + NADP+ + H2O <=> N-[(3S)-3-Amino-3-carboxypropyl]-L-histidine + 2-Oxoglutarate + NADPH + H+ (R13703). Catalysed by staphylopine/pseudopaline/yersinopine dehydrogenase: MS7_2481.

[Compounds on the reference map, across all species]
Pyruvate; L-Glutamate; 2-Oxoglutarate; Oxaloacetate; Glycine; L-Alanine; L-Lysine; L-Aspartate; L-Arginine; L-Glutamine; L-Serine; L-Methionine; L-Ornithine; L-Phenylalanine; Acetaldehyde; L-Cysteine; D-Alanine; Putrescine; L-Histidine; L-Proline; Phenylpyruvate; L-Threonine; D-Glutamate; D-Aspartate; 5-Aminopentanoate; 2,5-Dioxopentanoate; D-Ornithine; N-Acetyl-L-glutamate; LL-2,6-Diaminoheptanedioate; meso-2,6-Diaminoheptanedioate; UDP-N-acetylmuramoyl-L-alanyl-D-glutamate; D-Lysine; D-Serine; D-Proline; D-Arginine; D-Cysteine; D-Glutamine; D-Threonine; D-Methionine; D-Alanyl-D-alanine; 5-Amino-2-oxopentanoic acid; Hydroxyproline; 4-Methylthio-2-oxobutanoic acid; Bacitracin; Cadaverine; D-Lombricine; 5-Oxo-D-proline; D-Phenylalanine; N-Phospho-D-lombricine; 6-Amino-2-oxohexanoate; 2-Amino-4-oxopentanoic acid; cis-4-Hydroxy-D-proline; 1-Pyrroline-2-carboxylate; 5-Guanidino-2-oxopentanoate; 5-D-Glutamyl-D-glutamyl-peptide; (2R,4S)-2,4-Diaminopentanoate; O-D-Alanyl-poly(ribitol phosphate); 1-Pyrroline-4-hydroxy-2-carboxylate; D-Alanyl-alanyl-poly(glycerolphosphate); (2R,5S)-2,5-Diaminohexanoate; N-Acetyl-D-phenylalanine; 2-Amino-5-oxohexanoate; Linatine; 2-Oxo-4-hydroxy-5-aminovalerate; Pyrrole-2-carboxylate; D-Histidine; Staphylopine; (2S)-2-Amino-4-{[(1R)-1-carboxy-2-(1H-imidazol-4-yl)ethyl]amino}butanoate; N-Acetyl-D-glutamate

[Modules complete in this genome]
- Staphylopine biosynthesis, L-histidine => staphylopine (M00949)

[Related pathways]
- Glycolysis / Gluconeogenesis; Citrate cycle (TCA cycle); Alanine, aspartate and glutamate metabolism; Glycine, serine and threonine metabolism; Cysteine and methionine metabolism; Lysine biosynthesis; Lysine degradation; Arginine and proline metabolism; Histidine metabolism; Phenylalanine metabolism; Peptidoglycan biosynthesis; Pyruvate metabolism
